One subsystem of Path2Models BMID000000140534, a genome-scale metabolic model of Bacillus selenitireducens (strain ATCC 700615 / DSM 15326 / MLS10): 3 reactions and 6 genes.
The model assigns no subsystems; reactions are grouped by the KEGG pathway of their KEGG reaction, so a group may be only a fragment of its pathway. Arrows are two-way because the pipeline did not curate directions.

1. ATP:D-glucose 6-phosphotransferase, EC 2.7.1.1, 2.7.1.2
   H(+) + beta-D-glucose 6-phosphate(2-) + ADP <-> ATP + D-glucopyranose  (intracellular)
   Genes: Bsel_2307
   KEGG R00299

2. FMNH2:NAD+ oxidoreductase, EC 1.5.1.-, 1.5.1.29, 1.5.1.39, 1.5.1.41, 1.5.1.42
   2 H(+) + NADH(2-) + flavin mononucleotide <-> FMNH2 + NAD(+)  (intracellular)
   Genes: MetaCyc_GHLG_177_MONOMER or MetaCyc_GHLG_2040_MONOMER or MetaCyc_GHLG_2295_MONOMER or MetaCyc_GHLG_3311_MONOMER
   KEGG R05705

3. FMNH2:NADP+ oxidoreductase, EC 1.5.1.-, 1.5.1.29, 1.5.1.38, 1.5.1.39
   2 H(+) + flavin mononucleotide + NADPH <-> FMNH2 + NADP(+)  (intracellular)
   Genes: MetaCyc_GHLG_1622_MONOMER
   KEGG R05706

Genes: Bsel_2307, MetaCyc_GHLG_177_MONOMER, MetaCyc_GHLG_2040_MONOMER, MetaCyc_GHLG_2295_MONOMER, MetaCyc_GHLG_3311_MONOMER, MetaCyc_GHLG_1622_MONOMER

Subsystem: Butirosin and neomycin biosynthesis